Histidine metabolism in an organism or community that the file does not name
Subsystem of H_volcanii_curated (amyschmid/Haloferax-volcanii-model), a genome-scale metabolic model of an organism or community that the file does not name. It holds 19 reactions and 24 genes.
The model file names no subsystems; reactions are grouped by the subsystem or pathway that their identifiers have in BiGG, VMH, KEGG or MetaCyc, so a group may be only a fragment of its pathway.

1. 5-Amino-2-oxopentanoate:2-oxoglutarate aminotransferase (rxn02320_c0), EC 2.6.1.9
   2-Oxoglutarate + L-histidinol-phosphate <=> L-Glutamate + imidazole acetol-phosphate  (cytosol_0)
   Genes: (fig|309800__SBML_DOT6SBML_DOT__peg.2260) and (fig|309800__SBML_DOT6SBML_DOT__peg.2260)

2. N-Formimino-L-glutamate formiminohydrolase (rxn01639_c0), EC 3.5.3.8
   L-Glutamate + Formamide => H2O + N-Formimino-L-glutamate  (cytosol_0)
   Genes: fig|309800__SBML_DOT6SBML_DOT__peg.910

3. N-Formimino-L-glutamate iminohydrolase (rxn01640_c0), EC 3.5.3.13
   H2O + N-Formimino-L-glutamate <=> NH3 + N-Formyl-L-glutamate  (cytosol_0)
   Genes: fig|309800__SBML_DOT6SBML_DOT__peg.3868

4. 1 5 phospho D ribosyl ATP diphosphate phospho alpha D ribosyl transferase (rxn00789_c0), EC 2.4.2.17
   ATP + PRPP => PPi + H+ + Phosphoribosyl-ATP  (cytosol_0)
   Genes: fig|309800__SBML_DOT6SBML_DOT__peg.1143

5. Phosphoribosyl-ATP pyrophosphohydrolase (rxn02834_c0), EC 3.6.1.31
   H2O + Phosphoribosyl-ATP => PPi + 2 H+ + Phosphoribosyl-AMP  (cytosol_0)
   Genes: (fig|309800__SBML_DOT6SBML_DOT__peg.1418) and (fig|309800__SBML_DOT6SBML_DOT__peg.3928)

6. 1-(5-phospho-D-ribosyl)-AMP 1,6-hydrolase (rxn02835_c0), EC 3.5.4.19
   H2O + Phosphoribosyl-AMP <=> phosphoribosylformiminoaicar-phosphate  (cytosol_0)
   Genes: (fig|309800__SBML_DOT6SBML_DOT__peg.1418) and (fig|309800__SBML_DOT6SBML_DOT__peg.3928)

7. N 5 Phospho D ribosylformimino 5 amino 1 5 phospho D ribosyl 4 imidazolecarboxamide ketol isomerase (rxn03175_c0), EC 5.3.1.16
   H+ + phosphoribosylformiminoaicar-phosphate <=> phosphoribulosylformimino-AICAR-phosphate  (cytosol_0)
   Genes: fig|309800__SBML_DOT6SBML_DOT__peg.3924

8. Imidazole-glycerol-3-phosphate synthase (rxn03135_c0), EC 2.4.2.-, 4.1.3.-, 4.3.2.10
   L-Glutamine + phosphoribulosylformimino-AICAR-phosphate => L-Glutamate + 2 H+ + D-erythro-imidazol-glycerol-phosphate + AICAR  (cytosol_0)
   Genes: (fig|309800__SBML_DOT6SBML_DOT__peg.1431) and (fig|309800__SBML_DOT6SBML_DOT__peg.2013)

9. D-erythro-1-(Imidazol-4-yl)glycerol 3-phosphate hydro-lyase (rxn02473_c0), EC 4.2.1.19
   D-erythro-imidazol-glycerol-phosphate => H2O + imidazole acetol-phosphate  (cytosol_0)
   Genes: (fig|309800__SBML_DOT6SBML_DOT__peg.3922) or (fig|309800__SBML_DOT6SBML_DOT__peg.2404)

10. L-Histidinol-phosphate phosphohydrolase (rxn02160_c0), EC 3.1.3.15
   H2O + L-histidinol-phosphate => Phosphate + L-Histidinol  (cytosol_0)
   Genes: fig|309800__SBML_DOT6SBML_DOT__peg.640

11. L-Histidinol:NAD+ oxidoreductase (rxn02159_c0), EC 1.1.1.23
   NAD + L-Histidinol <=> NADH + H+ + L-Histidinal  (cytosol_0)
   Genes: (fig|309800__SBML_DOT6SBML_DOT__peg.3619) or (fig|309800__SBML_DOT6SBML_DOT__peg.3619)

12. L-Histidinal:NAD+ oxidoreductase (rxn00863_c0), EC 1.1.1.23
   H2O + NAD + L-Histidinal => NADH + 2 H+ + L-Histidine  (cytosol_0)
   Genes: (fig|309800__SBML_DOT6SBML_DOT__peg.3619) or (fig|309800__SBML_DOT6SBML_DOT__peg.3619)

13. L histidine ammonia lyase urocanate forming (rxn00867_c0), EC 4.3.1.3
   L-Histidine => NH3 + Urocanate  (cytosol_0)
   Genes: fig|309800__SBML_DOT6SBML_DOT__peg.908

14. 4,5-Dihydro-4-oxo-5-imidazolepropanoate hydro-lyase (rxn02085_c0), EC 4.2.1.49
   H+ + 4-Imidazolone-5-propanoate <=> H2O + Urocanate  (cytosol_0)
   Genes: fig|309800__SBML_DOT6SBML_DOT__peg.911

15. L histidine carboxy lyase histamine forming (rxn00866_c0), EC 4.1.1.22, 4.1.1.28
   H+ + L-Histidine <=> CO2 + Histamine  (cytosol_0)
   Genes: fig|309800__SBML_DOT6SBML_DOT__peg.3564

16. beta-Alanyl-N(pai)-methyl-L-histidine hydrolase (rxn02353_c0), EC 3.4.13.20, 3.4.13.5
   H2O + Anserine <=> beta-Alanine + 1-Methylhistidine  (cytosol_0)
   Genes: fig|309800__SBML_DOT6SBML_DOT__peg.263

17. 4-imidazolone-5-propanoate amidohydrolase (rxn01642_c0), EC 3.5.2.7
   H2O + H+ + 4-Imidazolone-5-propanoate => N-Formimino-L-glutamate  (cytosol_0)
   Genes: (fig|309800__SBML_DOT6SBML_DOT__peg.909) or (fig|309800__SBML_DOT6SBML_DOT__peg.2538)

18. N-Formyl-L-aspartate amidohydrolase (rxn00376_c0), EC 3.5.1.15, 3.5.1.8
   H2O + N-Formyl-L-aspartate <=> L-Aspartate + Formate  (cytosol_0)
   Genes: fig|309800__SBML_DOT6SBML_DOT__peg.2761

19. Imidazole acetaldehyde:NAD+ oxidoreductase (rxn02853_c0), EC 1.2.1.3
   H2O + NAD + Imidazole acetaldehyde => NADH + 2 H+ + 4-Imidazoleacetate  (cytosol_0)
   Genes: (fig|309800__SBML_DOT6SBML_DOT__peg.99) or (fig|309800__SBML_DOT6SBML_DOT__peg.38) or (fig|309800__SBML_DOT6SBML_DOT__peg.862) or (fig|309800__SBML_DOT6SBML_DOT__peg.365)

Genes: fig|309800__SBML_DOT6SBML_DOT__peg.2260, fig|309800__SBML_DOT6SBML_DOT__peg.908, fig|309800__SBML_DOT6SBML_DOT__peg.3868, fig|309800__SBML_DOT6SBML_DOT__peg.1143, fig|309800__SBML_DOT6SBML_DOT__peg.640, fig|309800__SBML_DOT6SBML_DOT__peg.3619, fig|309800__SBML_DOT6SBML_DOT__peg.1418, fig|309800__SBML_DOT6SBML_DOT__peg.3928, fig|309800__SBML_DOT6SBML_DOT__peg.263, fig|309800__SBML_DOT6SBML_DOT__peg.3924, fig|309800__SBML_DOT6SBML_DOT__peg.909, fig|309800__SBML_DOT6SBML_DOT__peg.2538, fig|309800__SBML_DOT6SBML_DOT__peg.2761, fig|309800__SBML_DOT6SBML_DOT__peg.1431, fig|309800__SBML_DOT6SBML_DOT__peg.2013, fig|309800__SBML_DOT6SBML_DOT__peg.99, fig|309800__SBML_DOT6SBML_DOT__peg.38, fig|309800__SBML_DOT6SBML_DOT__peg.862, fig|309800__SBML_DOT6SBML_DOT__peg.365, fig|309800__SBML_DOT6SBML_DOT__peg.910, fig|309800__SBML_DOT6SBML_DOT__peg.911, fig|309800__SBML_DOT6SBML_DOT__peg.3564, fig|309800__SBML_DOT6SBML_DOT__peg.3922, fig|309800__SBML_DOT6SBML_DOT__peg.2404